Path2Models BMID000000142086: Limonene and pinene degradation
Organism: Micavibrio aeruginosavorus EPB
2 reactions and 1 gene.
The model assigns no subsystems; reactions are grouped by the KEGG pathway of their KEGG reaction, so a group may be only a fragment of its pathway. Arrows are two-way because the pipeline did not curate directions.

reaction | equation | compartment | EC | gene rule | PMID
trans-2-Methyl-5-isopropylhexa-2,5-dienoyl-CoA hydro-lyase | 3-Hydroxy-2,6-dimethyl-5-methylene-heptanoyl-CoA <-> trans-2-Methyl-5-isopropylhexa-2,5-dienoyl-CoA + H2O | intracellular | 4.2.1.17 | A11S_941 | -
cis-2-Methyl-5-isopropylhexa-2,5-dienoyl-CoA hydro-lyase | 3-Hydroxy-2,6-dimethyl-5-methylene-heptanoyl-CoA <-> cis-2-Methyl-5-isopropylhexa-2,5-dienoyl-CoA + H2O | intracellular | 4.2.1.17 | A11S_941 | -